Cardiolipin Biosynthesis CL(10:0/11:0/i-13:0/15:0) (SMP0176259, PW177951)

Organism: Homo sapiens
Category: Metabolic

Reactions among these elements
1. Dihydroxyacetone phosphate + NADH => Glycerol 3-phosphate + NAD; catalyst: Glycerol-3-phosphate dehydrogenase [NAD(+)], cytoplasmic (GPD1)
2. Decanoyl-CoA + Glycerol 3-phosphate => Coenzyme A + LysoPA(10:0/0:0); catalyst: Glycerol-3-phosphate acyltransferase (GPAM), glycerol-3-phosphate acyltransferase

Proteins
Glycerol-3-phosphate dehydrogenase [NAD(+)], cytoplasmic (GPD1, P21695); 1-Acyl-sn-glycerol-3-phosphate acyltransferase epsilon (AGPAT5, Q9NUQ2); Phosphatidate cytidylyltransferase 2 (CDS2, O95674); CDP-diacylglycerol--glycerol-3-phosphate 3-phosphatidyltransferase, mitochondrial (PGS1, Q32NB8); Phosphatidylglycerophosphatase and protein-tyrosine phosphatase 1 (PTPMT1, Q8WUK0); Cardiolipin synthase (CRLS1, Q9UJA2); Glycerol-3-phosphate acyltransferase

Genes in the diagram
GPAM

Metabolites
Cytidine monophosphate; Cytidine triphosphate; Decanoyl-CoA; Dihydroxyacetone phosphate; Glycerol 3-phosphate; LysoPA(10:0/0:0); NAD; NADH; PG(16:0/16:0); Undecanoyl-CoA

Summary
Cardiolipin (CL) is an important component of the inner mitochondrial membrane where it constitutes about 20% of the total lipid composition. It is essential for the optimal function of numerous enzymes that are involved in mitochondrial energy metabolism (Wikipedia). Cardiolipin biosynthesis occurs mainly in the mitochondria, but there also exists an alternative synthesis route for CDP-diacylglycerol that takes place in the endoplasmic reticulum. This second route may supplement this pathway. All membrane-localized enzymes are coloured dark green in the image. First, dihydroxyacetone phosphate (or glycerone phosphate) from glycolysis is used by the cytosolic enzyme glycerol-3-phosphate dehydrogenase [NAD(+)] to synthesize sn-glycerol 3-phosphate. Second, the mitochondrial outer membrane enzyme glycerol-3-phosphate acyltransferase esterifies an acyl-group to the sn-1 position of sn-glycerol 3-phosphate to form 1-acyl-sn-glycerol 3-phosphate (lysophosphatidic acid or LPA). Third, the enzyme 1-acyl-sn-glycerol-3-phosphate acyltransferase converts LPA into phosphatidic acid (PA or 1,2-diacyl-sn-glycerol 3-phosphate) by esterifying an acyl-group to the sn-2 position of the glycerol backbone. PA is then transferred to the inner mitochondrial membrane to continue cardiolipin synthesis. Fourth, magnesium-dependent phosphatidate cytidylyltransferase catalyzes the conversion of PA into CDP-diacylglycerol. Fifth, CDP-diacylglycerol--glycerol-3-phosphate 3-phosphatidyltransferase synthesizes phosphatidylglycerophosphate (PGP). Sixth, phosphatidylglycerophosphatase and protein-tyrosine phosphatase dephosphorylates PGP to form phosphatidylglycerol (PG). Last, cardiolipin synthase catalyzes the synthesis of cardiolipin by transferring a phosphatidyl group from a second CDP-diacylglycerol to PG. It requires a divalent metal cation cofactor.

References
PMID 16678169, PMID 21173190, PMID 22409430, PMID 16460752, PMID 24549054, PMID 7772607, PMID 14702039, PMID 17974005